De Novo Triacylglycerol Biosynthesis TG(i-20:0/i-15:0/a-25:0) (SMP0040463, PW041367)

Organism: Homo sapiens
Category: Metabolic

Summary
A triglyceride (TG, triacylglycerol, TAG, or triacylglyceride) is an ester derived from glycerol and three fatty acids. Triglycerides are the main constituents of body fat in humans and other animals, as well as vegetable fat. They are also present in the blood to enable the bidirectional transference of adipose fat and blood glucose from the liver, and are a major component of human skin oils. (Wikipedia) De novo biosynthesis of triglycerides is also known as the phosphatidic acid pathway, and it is mainly associated with the liver and adipose tissue. All membrane-localized enzymes are coloured dark green in the image. First, dihydroxyacetone phosphate (or glycerone phosphate) from glycolysis is used by the cytosolic enzyme glycerol-3-phosphate dehydrogenase [NAD(+)] to synthesize sn-glycerol 3-phosphate. Second, the mitochondrial outer membrane enzyme glycerol-3-phosphate acyltransferase esterifies an acyl-group to the sn-1 position of sn-glycerol 3-phosphate to form 1-acyl-sn-glycerol 3-phosphate (lysophosphatidic acid or LPA). The next three steps are localized to the endoplasmic reticulum membrane. The enzyme 1-acyl-sn-glycerol-3-phosphate acyltransferase converts LPA into phosphatidic acid (1,2-diacyl-sn-glycerol 3-phosphate) by esterifying an acyl-group to the sn-2 position of the glycerol backbone. Next, magnesium-dependent phosphatidate phosphatase catalyzes the conversion of phosphatidic acid into diacylglycerol. Last, the enzyme diacylglycerol O-acyltransferase synthesizes triacylglycerol from diacylglycerol and a fatty acyl-CoA.

Reactions and transport
1. NADH + Dihydroxyacetone phosphate + Hydrogen Ion => NAD + Glycerol 3-phosphate; catalysed by Glycerol-3-phosphate dehydrogenase [NAD(+)], cytoplasmic (GPD1)
2. Isoeicosanoyl-CoA + Glycerol 3-phosphate => Coenzyme A + LPA(i-20:0/0:0); catalysed by Glycerol-3-phosphate acyltransferase 1, mitochondrial (GPAM)
3. LPA(i-20:0/0:0) + Isopentadecanoyl-CoA => Coenzyme A + PA(i-20:0/i-15:0); catalysed by 1-acyl-sn-glycerol-3-phosphate acyltransferase alpha (AGPAT1)
4. Water + PA(i-20:0/i-15:0) => DG(i-20:0/i-15:0/0:0) + Phosphate; catalysed by Phosphatidate phosphatase LPIN1 (LPIN1)
5. DG(i-20:0/i-15:0/0:0) + Anteisopentacosanoyl-CoA => Coenzyme A + TG(i-20:0/i-15:0/a-25:0); catalysed by Diacylglycerol O-acyltransferase 1 (DGAT1)

Linked pathways
Glycolysis via Dihydroxyacetone phosphate

Proteins
Glycerol-3-phosphate acyltransferase 1, mitochondrial (GPAM, Q9HCL2); Glycerol-3-phosphate dehydrogenase [NAD(+)], cytoplasmic (GPD1, P21695); 1-acyl-sn-glycerol-3-phosphate acyltransferase alpha (AGPAT1, Q99943); Diacylglycerol O-acyltransferase 1 (DGAT1, O75907); Phosphatidate phosphatase LPIN1 (LPIN1, Q14693)

Metabolites
Anteisopentacosanoyl-CoA; Coenzyme A; DG(i-20:0/i-15:0/0:0); Dihydroxyacetone phosphate; Glycerol 3-phosphate; Hydrogen Ion; Isoeicosanoyl-CoA; Isopentadecanoyl-CoA; LPA(i-20:0/0:0); NAD; NADH; PA(i-20:0/i-15:0); Phosphate; TG(i-20:0/i-15:0/a-25:0); Water

References
PMID 18238778, PMID 21873652, PMID 16214399, PMID 8944226, PMID 24549054, PMID 7772607, PMID 14702039, PMID 17974005